Pyrimidine metabolism in an organism or community that the file does not name
Subsystem of rk_A_aegypti (natJimenez/eukaryo_methods), a genome-scale metabolic model of an organism or community that the file does not name. It holds 55 reactions and 87 genes.
The model file names no subsystems; reactions are grouped by the subsystem or pathway that their identifiers have in BiGG, VMH, KEGG or MetaCyc, so a group may be only a fragment of its pathway.

reaction | equation | compartment | EC | gene rule | PMID
ATP:2'-deoxy-5-hydroxymethylcytidine-5'-diphosphate phosphotransferase | ATP + 2'-Deoxy-5-hydroxymethylcytidine-5'-diphosphate => ADP + 2'-Deoxy-5-hydroxymethylcytidine-5'-triphosphate | system | 2.7.4.6 | XP_001662512.1 or XP_021699336.1 | -
UDP phosphohydrolase | H2O + UDP <=> Orthophosphate + UMP | system | 3.6.1.5, 3.6.1.6 | XP_021702550.1 or XP_021702551.1 or XP_001652143.1 | -
ATP:UMP phosphotransferase | ATP + UMP <=> ADP + UDP | system | 2.7.4.4, 2.7.4.14, 2.7.4.22 | XP_001658961.1 or XP_021702934.1 or XP_021702935.1 or XP_001653790.2 or XP_021702928.1 or XP_021702929.1 or XP_021702930.1 or XP_021702931.1 or XP_021702932.1 or XP_021702933.1 or XP_021702927.1 or XP_021702936.1 | -
uridine triphosphate pyrophosphohydrolase | H2O + UTP <=> Diphosphate + UMP | system | 3.6.1.9, 3.6.1.- | XP_001660411.1 | -
uridine 5'-monophosphate phosphohydrolase | H2O + UMP <=> Orthophosphate + Uridine | system | 3.1.3.5, 3.1.3.- | XP_021694819.1 or XP_021694817.1 or XP_021694818.1 or XP_021704325.1 or XP_021704326.1 or XP_001648679.1 or XP_021697241.1 or XP_001661611.2 or XP_021697236.1 or XP_021697237.1 or XP_021697238.1 or XP_021697239.1 or XP_001651910.2 or XP_001651903.1 or XP_001662287.1 or XP_001662286.1 or XP_021696046.1 or XP_021696045.1 or XP_021696043.1 or XP_021696044.1 | -
ATP:uridine 5'-phosphotransferase | ATP + Uridine => ADP + UMP | system | 2.7.1.48, 2.7.1.213 | XP_001661551.2 or XP_021709508.1 or XP_021709506.1 or XP_021709507.1 or XP_021709505.1 or XP_001659722.1 | -
orotidine-5'-phosphate carboxy-lyase (UMP-forming) | Orotidine 5'-phosphate <=> CO2 + UMP | system | 4.1.1.23 | XP_001655239.2 | -
UMP:diphosphate phospho-alpha-D-ribosyltransferase | Diphosphate + UMP <=> Uracil + 5-Phospho-alpha-D-ribose 1-diphosphate | system | 2.4.2.9 | XP_001656317.1 | -
5,6-Dihydrouracil:NADP+ oxidoreductase | NADP+ + 5,6-Dihydrouracil <=> NADPH + H+ + Uracil | system | 1.3.1.2 | XP_021694038.1 | -
uracil hydro-lyase (adding D-ribose 5-phosphate;pseudouridine-5'-phosphate-forming) | Uracil + D-Ribose 5-phosphate <=> H2O + Pseudouridine 5'-phosphate | system | 4.2.1.70 | XP_001650532.2 | -
ATP:pseudouridine 5'-phosphotransferase | ATP + Pseudouridine <=> ADP + Pseudouridine 5'-phosphate | system | 2.7.1.83 | XP_001650532.2 | -
uridine ribohydrolase | H2O + Uridine <=> Uracil + D-Ribose | system | 3.2.2.3, 3.2.2.8 | XP_021694881.1 | -
uridine:phosphate alpha-D-ribosyltransferase | Orthophosphate + Uridine <=> Uracil + alpha-D-Ribose 1-phosphate | system | 2.4.2.2, 2.4.2.3 | XP_001651486.2 or XP_021694821.1 | -
deoxyuridine:orthophosphate 2-deoxy-D-ribosyltransferase; | Orthophosphate + Deoxyuridine <=> Uracil + 2-Deoxy-D-ribose 1-phosphate | system | 2.4.2.2, 2.4.2.3, 2.4.2.4 | XP_001651486.2 or XP_021694821.1 | -
Orotidine-5'-phosphate:diphosphate phospho-alpha-D-ribosyl-transferase | Diphosphate + Orotidine 5'-phosphate <=> 5-Phospho-alpha-D-ribose 1-diphosphate + Orotate | system | 2.4.2.10 | XP_001655239.2 | -
(S)-dihydroorotate:quinone oxidoreductase | (S)-Dihydroorotate + Quinone <=> Orotate + Hydroquinone (C15603) | system | 1.3.5.2 | XP_001657386.1 | -
GTP:uridine 5'-phosphotransferase | GTP + Uridine <=> GDP + UMP | system | 2.7.1.48 | XP_001661551.2 or XP_021709508.1 or XP_021709506.1 or XP_021709507.1 or XP_021709505.1 or XP_001659722.1 | -
P1,P4-bis(5'-uridyl)-tetraphosphate uridylohydrolase | H2O + P1,P4-Bis(5'-uridyl) tetraphosphate <=> UTP + UMP | system | 3.6.1.17 | XP_001654994.2 | -
ATP:UDP phosphotransferase | ATP + UDP <=> ADP + UTP | system | 2.7.4.6 | XP_001662512.1 or XP_021699336.1 | -
UTP:ammonia ligase (ADP-forming) | ATP + Ammonia + UTP <=> ADP + Orthophosphate + CTP | system | 6.3.4.2 | XP_001650904.1 or XP_021701161.1 | -
CTP diphosphohydrolase (diphosphate-forming); | H2O + CTP <=> Diphosphate + CMP | system | 3.6.1.9, 3.6.1.65, 3.6.1.- | XP_001660411.1 | -
ATP:CDP phosphotransferase | ATP + CDP <=> ADP + CTP | system | 2.7.4.6 | XP_001662512.1 or XP_021699336.1 | -
UTP:L-glutamine amido-ligase (ADP-forming) | H2O + ATP + L-Glutamine + UTP <=> ADP + Orthophosphate + L-Glutamate + CTP | system | 6.3.4.2 | XP_001650904.1 or XP_021701161.1 | -
HCO3-:L-glutamine amido-ligase (ADP-forming, carbamate-phosphorylating) | H2O + 2 ATP + L-Glutamine + HCO3- <=> 2 ADP + Orthophosphate + L-Glutamate + Carbamoyl phosphate | system | 6.3.5.5 | XP_021698953.1 | -
carbamoyl-phosphate:L-aspartate carbamoyltransferase | L-Aspartate + Carbamoyl phosphate <=> Orthophosphate + N-Carbamoyl-L-aspartate | system | 2.1.3.2 | XP_021698953.1 | -
(S)-dihydroorotate amidohydrolase | H2O + (S)-Dihydroorotate <=> N-Carbamoyl-L-aspartate | system | 3.5.2.3 | XP_021698953.1 | -
Cytidine aminohydrolase | H2O + Cytidine <=> Ammonia + Uridine | system | 3.5.4.5 | XP_001652016.1 or XP_021711912.1 | -
cytidine-5'-monophosphate phosphohydrolase | H2O + CMP <=> Orthophosphate + Cytidine | system | 3.1.3.5, 3.1.3.91, 3.1.3.- | XP_021694819.1 or XP_021694817.1 or XP_021694818.1 or XP_021704325.1 or XP_021704326.1 or XP_001648679.1 or XP_021697241.1 or XP_001661611.2 or XP_021697236.1 or XP_021697237.1 or XP_021697238.1 or XP_021697239.1 or XP_001651910.2 or XP_001651903.1 or XP_001662287.1 or XP_001662286.1 or XP_021696046.1 or XP_021696045.1 or XP_021696043.1 or XP_021696044.1 or XP_001654766.1 | -
ATP:cytidine 5'-phosphotransferase | ATP + Cytidine <=> ADP + CMP | system | 2.7.1.48, 2.7.1.213 | XP_001661551.2 or XP_021709508.1 or XP_021709506.1 or XP_021709507.1 or XP_021709505.1 or XP_001659722.1 | -
GTP:cytidine 5'-phosphotransferase | GTP + Cytidine <=> GDP + CMP | system | 2.7.1.48 | XP_001661551.2 or XP_021709508.1 or XP_021709506.1 or XP_021709507.1 or XP_021709505.1 or XP_001659722.1 | -
ATP:CMP phosphotransferase | ATP + CMP <=> ADP + CDP | system | 2.7.4.14, 2.7.4.25 | XP_001658961.1 or XP_021702934.1 or XP_021702935.1 or XP_001653790.2 or XP_021702928.1 or XP_021702929.1 or XP_021702930.1 or XP_021702931.1 or XP_021702932.1 or XP_021702933.1 or XP_021702927.1 or XP_021702936.1 | -
2'-deoxycytidine diphosphate:oxidized-thioredoxin 2'-oxidoreductase | H2O + Thioredoxin disulfide + dCDP <=> CDP + Thioredoxin | system | 1.17.4.1 | XP_021711928.1 or XP_001660977.2 or XP_021698924.1 or XP_001654749.2 or XP_021694283.1 | -
2'-deoxyuridine 5'-diphosphate:oxidized-thioredoxin 2'-oxidoreductase | H2O + Thioredoxin disulfide + dUDP <=> UDP + Thioredoxin | system | 1.17.4.1 | XP_021711928.1 or XP_001660977.2 or XP_021698924.1 or XP_001654749.2 or XP_021694283.1 | -
5,6-Dihydrothymine:NADP+ oxidoreductase | NADP+ + (R)-5,6-Dihydrothymine <=> NADPH + H+ + Thymine | system | 1.3.1.2 | XP_021694038.1 | -
5,6-Dihydrouracil amidohydrolase | H2O + 5,6-Dihydrouracil <=> 3-Ureidopropionate | system | 3.5.2.2 | XP_021710293.1 or XP_021710295.1 or XP_021710296.1 or XP_021710297.1 or XP_021710298.1 or XP_021710299.1 or XP_021710300.1 or XP_021710301.1 or XP_021710302.1 or XP_001658524.2 or XP_021710303.1 or XP_021710305.1 or XP_021710306.1 | -
3-ureidopropanoate amidohydrolase | H2O + 3-Ureidopropionate <=> CO2 + Ammonia + beta-Alanine | system | 3.5.1.6 | XP_001654410.1 | -
(R)-5,6-dihydrothymine amidohydrolase | H2O + (R)-5,6-Dihydrothymine <=> (R)-3-Ureidoisobutyrate | system | 3.5.2.2 | XP_021710293.1 or XP_021710295.1 or XP_021710296.1 or XP_021710297.1 or XP_021710298.1 or XP_021710299.1 or XP_021710300.1 or XP_021710301.1 or XP_021710302.1 or XP_001658524.2 or XP_021710303.1 or XP_021710305.1 or XP_021710306.1 | -
(R)-3-ureidoisobutyrate amidohydrolase | H2O + (R)-3-Ureidoisobutyrate <=> CO2 + Ammonia + (R)-3-Amino-2-methylpropanoate | system | 3.5.1.6 | XP_001654410.1 | -
MNXR113372 | NADH + H+ + (Z)-3-Ureidoacrylate peracid <=> H2O + NAD+ + Ureidoacrylate | system | - | - | -
ATP:thymidine 5'-phosphotransferase | ATP + Thymidine <=> ADP + dTMP | system | 2.7.1.21, 2.7.1.145 | XP_001657342.1 or XP_001657341.1 | -
thymidylate 5'-phosphohydrolase | H2O + dTMP <=> Orthophosphate + Thymidine | system | 3.1.3.5, 3.1.3.35, 3.1.3.89, 3.1.3.- | XP_021694819.1 or XP_021694817.1 or XP_021694818.1 or XP_001661397.1 or XP_001661396.1 or XP_021704325.1 or XP_021704326.1 or XP_001648679.1 or XP_021697241.1 or XP_001661611.2 or XP_021697236.1 or XP_021697237.1 or XP_021697238.1 or XP_021697239.1 or XP_001651910.2 or XP_001651903.1 or XP_001662287.1 or XP_001662286.1 or XP_021696046.1 or XP_021696045.1 or XP_021696043.1 or XP_021696044.1 | -
ATP:dTMP phosphotransferase | ATP + dTMP <=> ADP + dTDP | system | 2.7.4.9, 2.7.4.12 | XP_001652904.2 | -
ATP:dTDP phosphotransferase | ATP + dTDP <=> ADP + dTTP | system | 2.7.4.6 | XP_001662512.1 or XP_021699336.1 | -
5,10-Methylenetetrahydrofolate:dUMP C-methyltransferase | 5,10-Methylenetetrahydrofolate + dUMP <=> dTMP + Dihydrofolate | system | 2.1.1.45 | XP_001663452.1 or XP_021707516.1 | -
dCMP aminohydrolase | H2O + dCMP <=> Ammonia + dUMP | system | 3.5.4.12 | XP_001648345.1 | -
ATP:dUMP phosphotransferase | ATP + dUMP <=> ADP + dUDP | system | 2.7.4.4, 2.7.4.9 | XP_001652904.2 | -
ATP:dUDP phosphotransferase | ATP + dUDP <=> ADP + dUTP | system | 2.7.4.6 | XP_001662512.1 or XP_021699336.1 | -
dUTP nucleotidohydrolase | H2O + dUTP <=> Diphosphate + dUMP | system | 3.6.1.23 | XP_001662757.1 | -
ATP:deoxyuridine 5'-phosphotransferase | ATP + Deoxyuridine <=> ADP + dUMP | system | 2.7.1.21, 2.7.1.145 | XP_001657342.1 or XP_001657341.1 | -
2'-deoxyuridine 5'-monophosphate phosphohydrolase | H2O + dUMP <=> Orthophosphate + Deoxyuridine | system | 3.1.3.5, 3.1.3.89, 3.1.3.- | XP_021694819.1 or XP_021694817.1 or XP_021694818.1 or XP_001661397.1 or XP_001661396.1 or XP_021704325.1 or XP_021704326.1 or XP_001648679.1 or XP_021697241.1 or XP_001661611.2 or XP_021697236.1 or XP_021697237.1 or XP_021697238.1 or XP_021697239.1 or XP_001651910.2 or XP_001651903.1 or XP_001662287.1 or XP_001662286.1 or XP_021696046.1 or XP_021696045.1 or XP_021696043.1 or XP_021696044.1 | -
deoxycytidine aminohydrolase | H2O + Deoxycytidine <=> Ammonia + Deoxyuridine | system | 3.5.4.5 | XP_001652016.1 or XP_021711912.1 | -
2'-deoxycytidine 5'-monophosphate phosphohydrolase | H2O + dCMP <=> Orthophosphate + Deoxycytidine | system | 3.1.3.5, 3.1.3.89, 3.1.3.- | XP_021694819.1 or XP_021694817.1 or XP_021694818.1 or XP_001661397.1 or XP_001661396.1 or XP_021704325.1 or XP_021704326.1 or XP_001648679.1 or XP_021697241.1 or XP_001661611.2 or XP_021697236.1 or XP_021697237.1 or XP_021697238.1 or XP_021697239.1 or XP_001651910.2 or XP_001651903.1 or XP_001662287.1 or XP_001662286.1 or XP_021696046.1 or XP_021696045.1 or XP_021696043.1 or XP_021696044.1 | -
ATP:deoxycitidine 5'-phosphotransferase | ATP + Deoxycytidine <=> ADP + dCMP | system | 2.7.1.74, 2.7.1.145, 2.7.1.213 | XP_001657342.1 or XP_001657341.1 | -
ATP:dCMP phosphotransferase | ATP + dCMP <=> ADP + dCDP | system | 2.7.4.14, 2.7.4.25 | XP_001658961.1 or XP_021702934.1 or XP_021702935.1 or XP_001653790.2 or XP_021702928.1 or XP_021702929.1 or XP_021702930.1 or XP_021702931.1 or XP_021702932.1 or XP_021702933.1 or XP_021702927.1 or XP_021702936.1 | -
ATP:dCDP phosphotransferase | ATP + dCDP <=> ADP + dCTP | system | 2.7.4.6 | XP_001662512.1 or XP_021699336.1 | -